A KEGG organism pathway
Organism: Pseudonocardia dioxanivorans (Prokaryotes > Bacteria > Actinomycetota > Pseudonocardia) (part 1 of 3)
Projected from a reference pathway through KEGG orthologs, so not all of it need apply to this organism.

[Reaction sequence 1]
1. CO2 + D-Ribulose 1,5-bisphosphate <=> 3-Phospho-D-glycerate. D-Ribulose 1,5-bisphosphate + CO2 + H2O <=> 2 3-Phospho-D-glycerate (R00024, EC 4.1.1.39). Catalysed by ribulose-bisphosphate carboxylase large chain: Psed_6249; ribulose-bisphosphate carboxylase small chain: Psed_6250.
2. 3-Phospho-D-glycerate <=> 3-Phospho-D-glyceroyl phosphate. ATP + 3-Phospho-D-glycerate <=> ADP + 3-Phospho-D-glyceroyl phosphate (R01512, EC 2.7.2.3). Catalysed by phosphoglycerate kinase: Psed_3418, Psed_6236.
3. 3-Phospho-D-glyceroyl phosphate <=> D-Glyceraldehyde 3-phosphate. D-Glyceraldehyde 3-phosphate + Orthophosphate + NAD+ <=> 3-Phospho-D-glyceroyl phosphate + NADH + H+ (R01061, EC 1.2.1.12). Catalysed by glyceraldehyde 3-phosphate dehydrogenase (phosphorylating): Psed_3419, Psed_4844, Psed_6237.
4. D-Glyceraldehyde 3-phosphate <=> Glycerone phosphate (R01015, EC 5.3.1.1). Catalysed by triosephosphate isomerase (TIM): Psed_3417.
5. D-Glyceraldehyde 3-phosphate + Glycerone phosphate <=> D-Fructose 1,6-bisphosphate. D-Fructose 1,6-bisphosphate <=> Glycerone phosphate + D-Glyceraldehyde 3-phosphate (R01068, EC 4.1.2.13). Catalysed by fructose-bisphosphate aldolase, class I: Psed_6239, Psed_6242, Psed_6248; fructose-bisphosphate aldolase, class II: Psed_6523; fructose-bisphosphate aldolase, class I: Psed_4872.
6. D-Fructose 1,6-bisphosphate <=> D-Fructose 6-phosphate. D-Fructose 1,6-bisphosphate + H2O <=> D-Fructose 6-phosphate + Orthophosphate (R00762, EC 3.1.3.11). Catalysed by fructose-1,6-bisphosphatase I / sedoheptulose-1,7-bisphosphatase: Psed_1418; fructose-1,6-bisphosphatase II: Psed_0960.
7. D-Fructose 6-phosphate + D-Glyceraldehyde 3-phosphate <=> D-Erythrose 4-phosphate + D-Xylulose 5-phosphate (R01067, EC 2.2.1.1). Catalysed by transketolase: Psed_3406, Psed_3462, Psed_6244.
8. D-Erythrose 4-phosphate + Glycerone phosphate <=> Sedoheptulose 1,7-bisphosphate. Sedoheptulose 1,7-bisphosphate <=> Glycerone phosphate + D-Erythrose 4-phosphate (R01829, EC 4.1.2.13). Catalysed by fructose-bisphosphate aldolase, class I: Psed_6239, Psed_6242, Psed_6248; fructose-bisphosphate aldolase, class II: Psed_6523; fructose-bisphosphate aldolase, class I: Psed_4872.
9. From the product of step 7: D-Erythrose 4-phosphate + D-Fructose 6-phosphate <=> Sedoheptulose 7-phosphate + D-Glyceraldehyde 3-phosphate. Sedoheptulose 7-phosphate + D-Glyceraldehyde 3-phosphate <=> D-Erythrose 4-phosphate + D-Fructose 6-phosphate (R08575, EC 2.2.1.2). Catalysed by transaldolase: Psed_3407, Psed_5005.
10. From the product of step 8: Sedoheptulose 1,7-bisphosphate <=> Sedoheptulose 7-phosphate. Sedoheptulose 1,7-bisphosphate + H2O <=> Sedoheptulose 7-phosphate + Orthophosphate (R01845, EC 3.1.3.11, 3.1.3.37). Catalysed by fructose-1,6-bisphosphatase I / sedoheptulose-1,7-bisphosphatase: Psed_1418.
11. Sedoheptulose 7-phosphate + D-Glyceraldehyde 3-phosphate <=> D-Ribose 5-phosphate + D-Xylulose 5-phosphate (R01641, EC 2.2.1.1). Catalysed by transketolase: Psed_3406, Psed_3462, Psed_6244.
12. D-Ribose 5-phosphate <=> D-Ribulose 5-phosphate (R01056, EC 5.3.1.6). Catalysed by ribose 5-phosphate isomerase B: Psed_1910.
13. From the product of step 11: D-Xylulose 5-phosphate <=> D-Ribulose 5-phosphate. D-Ribulose 5-phosphate <=> D-Xylulose 5-phosphate (R01529, EC 5.1.3.1). Catalysed by ribulose-phosphate 3-epimerase: Psed_1246, Psed_3431.
14. D-Ribulose 5-phosphate <=> D-Ribulose 1,5-bisphosphate. ATP + D-Ribulose 5-phosphate <=> ADP + D-Ribulose 1,5-bisphosphate (R01523, EC 2.7.1.19). Catalysed by phosphoribulokinase: Psed_1417, Psed_6243.

[Reaction sequence 2 (genes listed for only part of it)]
1. Catechol <=> 2-Hydroxymuconate semialdehyde. Catechol + Oxygen <=> 2-Hydroxymuconate semialdehyde (R00816, EC 1.13.11.2). Catalysed by catechol 2,3-dioxygenase: Psed_2527, Psed_2528.
2. 2-Hydroxymuconate semialdehyde <=> 2-Hydroxymuconate. 2-Hydroxymuconate semialdehyde + NAD+ + H2O <=> 2-Hydroxymuconate + NADH + H+ (R02762, EC 1.2.1.85). Catalysed by aminomuconate-semialdehyde/2-hydroxymuconate-6-semialdehyde dehydrogenase: Psed_2510.
3. 2-Hydroxymuconate <=> gamma-Oxalocrotonate (R03966, EC 5.3.2.6). Catalysed by 4-oxalocrotonate tautomerase: Psed_2522, Psed_4291.
4. gamma-Oxalocrotonate <=> 2-Hydroxy-2,4-pentadienoate. gamma-Oxalocrotonate <=> 2-Hydroxy-2,4-pentadienoate + CO2 (R02602, EC 4.1.1.77). Catalysed by 2-oxo-3-hexenedioate decarboxylase: Psed_2523, Psed_4292.
- Alternative to steps 2-4: 2-Hydroxymuconate semialdehyde <=> 2-Hydroxy-2,4-pentadienoate. 2-Hydroxy-2,4-pentadienoate + Formate <=> 2-Hydroxymuconate semialdehyde + H2O (R02604, EC 3.7.1.9). Catalysed by 2-hydroxymuconate-semialdehyde hydrolase: Psed_6034.
5. 2-Hydroxy-2,4-pentadienoate <=> 4-Hydroxy-2-oxopentanoate. 2-Hydroxy-2,4-pentadienoate + H2O <=> 4-Hydroxy-2-oxopentanoate (R02601, EC 4.2.1.80). Catalysed by 2-keto-4-pentenoate hydratase: Psed_2524, Psed_4285, Psed_4293.
6. 4-Hydroxy-2-oxopentanoate <=> Pyruvate + Acetaldehyde. Acetaldehyde + Pyruvate <=> 4-Hydroxy-2-oxopentanoate (R00750, EC 4.1.3.39). Catalysed by 4-hydroxy 2-oxovalerate aldolase: Psed_4179.
7. Acetaldehyde <=> Acetyl-CoA. Acetaldehyde + CoA + NAD+ <=> Acetyl-CoA + NADH + H+ (R00228, EC 1.2.1.10). Catalysed by acetaldehyde dehydrogenase (acetylating): Psed_2088; acetaldehyde dehydrogenase: Psed_4178.
8. New starting compound: 4-Methylcatechol <=> 2-Hydroxy-5-methyl-cis,cis-muconic semialdehyde. 4-Methylcatechol + Oxygen <=> 2-Hydroxy-5-methyl-cis,cis-muconic semialdehyde (R05295, EC 1.13.11.2). Catalysed by catechol 2,3-dioxygenase: Psed_2527, Psed_2528.
9. 2-Hydroxy-5-methyl-cis,cis-muconic semialdehyde <=> 2-Hydroxy-5-methyl-cis,cis-muconate. 2-Hydroxy-5-methyl-cis,cis-muconic semialdehyde + NAD+ + H2O <=> 2-Hydroxy-5-methyl-cis,cis-muconate + NADH + H+ (R05353, EC 1.2.1.85). Catalysed by aminomuconate-semialdehyde/2-hydroxymuconate-6-semialdehyde dehydrogenase: Psed_2510.
10. 2-Hydroxy-5-methyl-cis,cis-muconate <=> 2-Oxo-5-methyl-cis-muconate (R05389, EC 5.3.2.6). Catalysed by 4-oxalocrotonate tautomerase: Psed_2522, Psed_4291.
11. 2-Oxo-5-methyl-cis-muconate <=> 2-Hydroxy-cis-hex-2,4-dienoate. 2-Oxo-5-methyl-cis-muconate <=> 2-Hydroxy-cis-hex-2,4-dienoate + CO2 (R05374, EC 4.1.1.77). Catalysed by 2-oxo-3-hexenedioate decarboxylase: Psed_2523, Psed_4292.
- Alternative to steps 9-11: 2-Hydroxy-5-methyl-cis,cis-muconic semialdehyde <=> 2-Hydroxy-cis-hex-2,4-dienoate. 2-Hydroxy-5-methyl-cis,cis-muconic semialdehyde + H2O <=> Formate + 2-Hydroxy-cis-hex-2,4-dienoate (R05865, EC 3.7.1.9). Catalysed by 2-hydroxymuconate-semialdehyde hydrolase: Psed_6034.
12. 2-Hydroxy-cis-hex-2,4-dienoate <=> 4-Hydroxy-2-oxohexanoic acid. Reaction R05864. No gene is listed for this step.
13. 4-Hydroxy-2-oxohexanoic acid <=> Pyruvate + Propanal. Reaction R05298. No gene is listed for this step.
14. Propanal <=> Propanoyl-CoA. Reaction R09097. No gene is listed for this step.

[Reaction sequence 3]
1. beta-D-Glucose 6-phosphate <=> D-Glucono-1,5-lactone 6-phosphate. beta-D-Glucose 6-phosphate + NADP+ <=> D-Glucono-1,5-lactone 6-phosphate + NADPH + H+ (R02736, EC 1.1.1.363, 1.1.1.49). Catalysed by glucose-6-phosphate 1-dehydrogenase: Psed_3409, Psed_3500, Psed_3910, Psed_5841, Psed_6420. Alternatively: beta-D-Glucose 6-phosphate + NAD+ <=> D-Glucono-1,5-lactone 6-phosphate + NADH + H+ (R10907, EC 1.1.1.363). Catalysed by glucose-6-phosphate 1-dehydrogenase: Psed_3409, Psed_3500, Psed_3910, Psed_5841, Psed_6420.
2. D-Glucono-1,5-lactone 6-phosphate <=> 6-Phospho-D-gluconate. D-Glucono-1,5-lactone 6-phosphate + H2O <=> 6-Phospho-D-gluconate (R02035, EC 3.1.1.31). Catalysed by 6-phosphogluconolactonase: Psed_3411; 6-phosphogluconolactonase: Psed_0275.
3. 6-Phospho-D-gluconate <=> D-Ribulose 5-phosphate. 6-Phospho-D-gluconate + NADP+ <=> D-Ribulose 5-phosphate + CO2 + NADPH + H+ (R01528, EC 1.1.1.44). Catalysed by 6-phosphogluconate dehydrogenase: Psed_3909, Psed_5086. Alternatively: 6-Phospho-D-gluconate + NAD+ <=> D-Ribulose 5-phosphate + CO2 + NADH + H+ (R10221, EC 1.1.1.343). Catalysed by 6-phosphogluconate dehydrogenase: Psed_3909, Psed_5086.
4. D-Ribulose 5-phosphate <=> D-Xylulose 5-phosphate. Reaction R01529 (Psed_1246, Psed_3431), as in step 13 of reaction sequence 1.
5. From the product of step 3: D-Ribulose 5-phosphate <=> D-Ribose 5-phosphate. Reaction R01056 (Psed_1910), as in step 12 of reaction sequence 1.
6. D-Ribose 5-phosphate + D-Xylulose 5-phosphate <=> Sedoheptulose 7-phosphate + D-Glyceraldehyde 3-phosphate. Reaction R01641 (Psed_3406, Psed_3462, Psed_6244), as in step 11 of reaction sequence 1.
7. Sedoheptulose 7-phosphate + D-Glyceraldehyde 3-phosphate <=> D-Erythrose 4-phosphate + D-Fructose 6-phosphate. Reaction R08575 (Psed_3407, Psed_5005), as in step 9 of reaction sequence 1.
8. D-Erythrose 4-phosphate + D-Xylulose 5-phosphate <=> D-Fructose 6-phosphate + D-Glyceraldehyde 3-phosphate. Reaction R01067 (Psed_3406, Psed_3462, Psed_6244), as in step 7 of reaction sequence 1.
9. D-Fructose 6-phosphate <=> alpha-D-Glucose 6-phosphate. alpha-D-Glucose 6-phosphate <=> D-Fructose 6-phosphate (R13199, EC 5.3.1.9). Catalysed by glucose-6-phosphate isomerase: Psed_2019, Psed_3408.
10. alpha-D-Glucose 6-phosphate <=> beta-D-Glucose 6-phosphate (R02739, EC 5.3.1.9). Catalysed by glucose-6-phosphate isomerase: Psed_2019, Psed_3408.

[Reaction sequence 4 (genes listed for only part of it)]
1. trans-Cinnamate <=> cis-3-(3-Carboxyethenyl)-3,5-cyclohexadiene-1,2-diol. trans-Cinnamate + Oxygen + NADH + H+ <=> cis-3-(3-Carboxyethenyl)-3,5-cyclohexadiene-1,2-diol + NAD+ (R06783, EC 1.14.12.19). Catalysed by 3-phenylpropionate/trans-cinnamate dioxygenase ferredoxin reductase component: Psed_0810, Psed_1441, Psed_3634, Psed_6056; 3-phenylpropionate/trans-cinnamate dioxygenase ferredoxin component: Psed_4208.
2. cis-3-(3-Carboxyethenyl)-3,5-cyclohexadiene-1,2-diol <=> trans-2,3-Dihydroxycinnamate. Reaction R06785. No gene is listed for this step.
3. From the substrate of step 1: trans-Cinnamate => trans-3-Hydroxycinnamate. Reaction R06781. No gene is listed for this step.
4. trans-3-Hydroxycinnamate <=> trans-2,3-Dihydroxycinnamate. trans-3-Hydroxycinnamate + Oxygen + NADH + H+ <=> trans-2,3-Dihydroxycinnamate + H2O + NAD+ (R06787, EC 1.14.13.127). Catalysed by 3-(3-hydroxy-phenyl)propionate hydroxylase: Psed_4218.
5. trans-2,3-Dihydroxycinnamate <=> 2-Hydroxy-6-ketononatrienedioate. trans-2,3-Dihydroxycinnamate + Oxygen <=> 2-Hydroxy-6-ketononatrienedioate (R06788, EC 1.13.11.16). Catalysed by 2,3-dihydroxyphenylpropionate 1,2-dioxygenase: Psed_0217, Psed_6036.
6. 2-Hydroxy-6-ketononatrienedioate <=> 2-Hydroxy-2,4-pentadienoate. 2-Hydroxy-6-ketononatrienedioate + H2O <=> 2-Hydroxy-2,4-pentadienoate + Fumarate (R06789, EC 3.7.1.14). Catalysed by 2-hydroxy-6-oxonona-2,4-dienedioate hydrolase: Psed_0214.
7. 2-Hydroxy-2,4-pentadienoate <=> 4-Hydroxy-2-oxopentanoate. Reaction R02601 (Psed_2524, Psed_4285, Psed_4293), as in step 5 of reaction sequence 2.
8. 4-Hydroxy-2-oxopentanoate <=> Acetaldehyde. Reaction R00750 (Psed_4179), as in step 6 of reaction sequence 2.
9. Acetaldehyde <=> Acetyl-CoA. Reaction R00228 (Psed_2088, Psed_4178), as in step 7 of reaction sequence 2.

[Reaction sequence 5]
1. L-Aspartate <=> 4-Phospho-L-aspartate. ATP + L-Aspartate <=> ADP + 4-Phospho-L-aspartate (R00480, EC 2.7.2.4). Catalysed by aspartate kinase: Psed_0362, Psed_3000.
2. 4-Phospho-L-aspartate <=> L-Aspartate 4-semialdehyde. L-Aspartate 4-semialdehyde + Orthophosphate + NADP+ <=> 4-Phospho-L-aspartate + NADPH + H+ (R02291, EC 1.2.1.11). Catalysed by aspartate-semialdehyde dehydrogenase: Psed_0363.
3. L-Aspartate 4-semialdehyde <=> L-2,4-Diaminobutanoate. L-Glutamate + L-Aspartate 4-semialdehyde <=> 2-Oxoglutarate + L-2,4-Diaminobutanoate (R06977, EC 2.6.1.76). Catalysed by diaminobutyrate-2-oxoglutarate transaminase: Psed_5825.
4. L-2,4-Diaminobutanoate <=> N(gamma)-Acetyldiaminobutyrate. L-2,4-Diaminobutanoate + Acetyl-CoA <=> N(gamma)-Acetyldiaminobutyrate + CoA (R06978, EC 2.3.1.178). Catalysed by L-2,4-diaminobutyric acid acetyltransferase: Psed_5826.
5. N(gamma)-Acetyldiaminobutyrate <=> Ectoine. N(gamma)-Acetyldiaminobutyrate <=> H2O + Ectoine (R06979, EC 4.2.1.108). Catalysed by L-ectoine synthase: Psed_5824.

[Reaction sequence 6]
1. Catechol <=> cis,cis-Muconate. Catechol + Oxygen <=> cis,cis-Muconate (R00817, EC 1.13.11.1). Catalysed by catechol 1,2-dioxygenase: Psed_0764, Psed_3093, Psed_6065.
2. cis,cis-Muconate <=> (S)-5-Oxo-2,5-dihydrofuran-2-acetate (R06989, EC 5.5.1.1). Catalysed by muconate cycloisomerase: Psed_0821, Psed_3094, Psed_6064.
3. (S)-5-Oxo-2,5-dihydrofuran-2-acetate <=> 2-Oxo-2,3-dihydrofuran-5-acetate (R06990, EC 5.3.3.4). Catalysed by muconolactone D-isomerase: Psed_0763, Psed_3095, Psed_6063.
4. 2-Oxo-2,3-dihydrofuran-5-acetate <=> 3-Oxoadipate. 2-Oxo-2,3-dihydrofuran-5-acetate + H2O <=> 3-Oxoadipate (R02991, EC 3.1.1.24). Catalysed by 3-oxoadipate enol-lactonase: Psed_0344, Psed_0622, Psed_3721, Psed_3753, Psed_5053, Psed_6052, Psed_6465, Psed_6649.

[Reaction sequence 7]
1. Nitrate <=> Nitrite. Nitrite + Acceptor + H2O <=> Nitrate + Reduced acceptor (R00798, EC 1.7.99.-). Catalysed by assimilatory nitrate reductase electron transfer subunit: Psed_1089; nitrate reductase / nitrite oxidoreductase, alpha subunit: Psed_4300; nitrate reductase / nitrite oxidoreductase, beta subunit: Psed_4301; assimilatory nitrate reductase catalytic subunit: Psed_1088; nitrate reductase gamma subunit: Psed_4303. Alternatively: Nitrate + Hydroquinone <=> Nitrite + Quinone + H2O (R09497, EC 1.7.5.1). Catalysed by nitrate reductase / nitrite oxidoreductase, alpha subunit: Psed_4300; nitrate reductase / nitrite oxidoreductase, beta subunit: Psed_4301; nitrate reductase gamma subunit: Psed_4303.
2. Nitrite <=> Ammonia. Ammonia + 3 NAD+ + 2 H2O <=> Nitrite + 3 NADH + 3 H+ (R00787, EC 1.7.1.15). Catalysed by nitrite reductase (NADH) large subunit: Psed_1090; nitrite reductase (NADH) small subunit: Psed_1091.

[Reaction sequence 8]
1. Phosphoenolpyruvate + CO2 <=> Oxaloacetate. Orthophosphate + Oxaloacetate <=> H2O + Phosphoenolpyruvate + CO2 (R00345, EC 4.1.1.31). Catalysed by phosphoenolpyruvate carboxylase: Psed_6164.
2. Oxaloacetate <=> (S)-Malate. (S)-Malate + NAD+ <=> Oxaloacetate + NADH + H+ (R00342, EC 1.1.1.37). Catalysed by malate dehydrogenase: Psed_2085, Psed_2875.

[Reaction sequence 9 (genes listed for only part of it)]
1. Acetyl-CoA <=> Pyruvate. 2 Reduced ferredoxin + Acetyl-CoA + CO2 + 2 H+ <=> 2 Oxidized ferredoxin + Pyruvate + CoA (R01196, EC 1.2.7.11). Catalysed by 2-oxoglutarate/2-oxoacid ferredoxin oxidoreductase subunit alpha: Psed_5549; 2-oxoglutarate/2-oxoacid ferredoxin oxidoreductase subunit beta: Psed_5550.
2. Pyruvate <=> Phosphoenolpyruvate. ATP + Pyruvate + H2O <=> AMP + Phosphoenolpyruvate + Orthophosphate (R00199, EC 2.7.9.2). Catalysed by pyruvate, water dikinase: Psed_2514, Psed_2515. Alternatively: ATP + Pyruvate + Orthophosphate <=> AMP + Phosphoenolpyruvate + Diphosphate (R00206, EC 2.7.9.1). Catalysed by pyruvate, orthophosphate dikinase: Psed_1552, Psed_2094, Psed_4581.
3. Phosphoenolpyruvate <=> Oxaloacetate. Reaction R00345 (Psed_6164), as in step 1 of reaction sequence 8.
- Alternative to steps 2-3: Pyruvate <=> Oxaloacetate. ATP + Pyruvate + HCO3- <=> ADP + Orthophosphate + Oxaloacetate (R00344, EC 6.4.1.1). Catalysed by pyruvate carboxylase: Psed_4769.
4. Oxaloacetate <=> (S)-Malate. Reaction R00342 (Psed_2085, Psed_2875), as in step 2 of reaction sequence 8.
5. (S)-Malate <=> Fumarate. (S)-Malate <=> Fumarate + H2O (R01082, EC 4.2.1.2). Catalysed by fumarate hydratase, class I: Psed_3979; fumarate hydratase, class II: Psed_0958.
6. Fumarate <=> Succinate. Quinone + Succinate <=> Hydroquinone + Fumarate (R02164, EC 1.3.5.1). Catalysed by succinate dehydrogenase flavoprotein subunit: Psed_4590, Psed_4593; succinate dehydrogenase iron-sulfur subunit: Psed_4589, Psed_4592; succinate dehydrogenase cytochrome b subunit: Psed_4594.
7. Succinate <=> Succinyl-CoA. ATP + Succinate + CoA <=> ADP + Orthophosphate + Succinyl-CoA (R00405, EC 6.2.1.5). Catalysed by succinyl-CoA synthetase alpha subunit: Psed_5331; succinyl-CoA synthetase beta subunit: Psed_5332.
8. Succinyl-CoA <=> 2-Oxoglutarate. 2 Reduced ferredoxin + Succinyl-CoA + CO2 + 2 H+ <=> 2 Oxidized ferredoxin + 2-Oxoglutarate + CoA (R01197, EC 1.2.7.11, 1.2.7.3). Catalysed by 2-oxoglutarate/2-oxoacid ferredoxin oxidoreductase subunit alpha: Psed_5549; 2-oxoglutarate/2-oxoacid ferredoxin oxidoreductase subunit beta: Psed_5550.
9. 2-Oxoglutarate <=> Isocitrate. Isocitrate + NADP+ <=> 2-Oxoglutarate + CO2 + NADPH + H+ (R00267, EC 1.1.1.42). Catalysed by isocitrate dehydrogenase: Psed_5312.
10. Isocitrate <=> cis-Aconitate. Isocitrate <=> cis-Aconitate + H2O (R01900, EC 4.2.1.3). Catalysed by aconitate hydratase: Psed_3377.
11. cis-Aconitate <=> Citrate. Citrate <=> cis-Aconitate + H2O (R01325, EC 4.2.1.3). Catalysed by aconitate hydratase: Psed_3377.
12. Citrate <=> (3S)-Citryl-CoA. Reaction R01322. No gene is listed for this step.
13. (3S)-Citryl-CoA <=> Oxaloacetate + Acetyl-CoA. Reaction R00354. No gene is listed for this step.

[Reaction sequence 10]
1. Phenylacetic acid <=> Phenylacetyl-CoA. ATP + Phenylacetic acid + CoA <=> AMP + Diphosphate + Phenylacetyl-CoA (R02539, EC 6.2.1.30). Catalysed by phenylacetate-CoA ligase: Psed_2696, Psed_5910.
2. Phenylacetyl-CoA <=> 2-(1,2-Epoxy-1,2-dihydrophenyl)acetyl-CoA. Phenylacetyl-CoA + Oxygen + NADPH + H+ <=> 2-(1,2-Epoxy-1,2-dihydrophenyl)acetyl-CoA + H2O + NADP+ (R09838, EC 1.14.13.149). Catalysed by ring-1,2-phenylacetyl-CoA epoxidase subunit PaaA: Psed_2700; ring-1,2-phenylacetyl-CoA epoxidase subunit PaaB: Psed_2701; ring-1,2-phenylacetyl-CoA epoxidase subunit PaaC: Psed_2702; ring-1,2-phenylacetyl-CoA epoxidase subunit PaaD: Psed_2703; ring-1,2-phenylacetyl-CoA epoxidase subunit PaaE: Psed_2704.
3. 2-(1,2-Epoxy-1,2-dihydrophenyl)acetyl-CoA <=> 2-Oxepin-2(3H)-ylideneacetyl-CoA (R09837, EC 5.3.3.18). Catalysed by 2-(1,2-epoxy-1,2-dihydrophenyl)acetyl-CoA isomerase: Psed_0503, Psed_0516, Psed_1606, Psed_2069, Psed_2698.
4. 2-Oxepin-2(3H)-ylideneacetyl-CoA <=> 3-Oxo-5,6-dehydrosuberyl-CoA semialdehyde. 2-Oxepin-2(3H)-ylideneacetyl-CoA + H2O <=> 3-Oxo-5,6-dehydrosuberyl-CoA semialdehyde (R09836, EC 3.3.2.12). Catalysed by oxepin-CoA hydrolase / 3-oxo-5,6-dehydrosuberyl-CoA semialdehyde dehydrogenase: Psed_2697.
5. 3-Oxo-5,6-dehydrosuberyl-CoA semialdehyde <=> 3-Oxo-5,6-dehydrosuberyl-CoA. 3-Oxo-5,6-dehydrosuberyl-CoA semialdehyde + NADP+ + H2O <=> 3-Oxo-5,6-dehydrosuberyl-CoA + NADPH + H+ (R09820, EC 1.2.1.91). Catalysed by oxepin-CoA hydrolase / 3-oxo-5,6-dehydrosuberyl-CoA semialdehyde dehydrogenase: Psed_2697.
6. 3-Oxo-5,6-dehydrosuberyl-CoA <=> 5-Carboxy-2-pentenoyl-CoA. 3-Oxo-5,6-dehydrosuberyl-CoA + CoA <=> 5-Carboxy-2-pentenoyl-CoA + Acetyl-CoA (R09839, EC 2.3.1.223). Catalysed by 2-(1,2-epoxy-1,2-dihydrophenyl)acetyl-CoA isomerase: Psed_0503, Psed_0516, Psed_1606, Psed_2069, Psed_2698.
7. 5-Carboxy-2-pentenoyl-CoA <=> (3S)-3-Hydroxyadipyl-CoA. 5-Carboxy-2-pentenoyl-CoA + H2O <=> (3S)-3-Hydroxyadipyl-CoA (R06942, EC 4.2.1.17). Catalysed by enoyl-CoA hydratase: Psed_1735, Psed_5548; 3-hydroxyacyl-CoA dehydrogenase / enoyl-CoA hydratase / 3-hydroxybutyryl-CoA epimerase: Psed_0649.
8. (3S)-3-Hydroxyadipyl-CoA <=> 3-Oxoadipyl-CoA. (3S)-3-Hydroxyadipyl-CoA + NAD+ <=> 3-Oxoadipyl-CoA + NADH + H+ (R06941, EC 1.1.1.157, 1.1.1.35). Catalysed by 3-hydroxybutyryl-CoA dehydrogenase: Psed_1710; 3-hydroxyacyl-CoA dehydrogenase / enoyl-CoA hydratase / 3-hydroxybutyryl-CoA epimerase: Psed_0649.
9. 3-Oxoadipyl-CoA <=> Succinyl-CoA. Succinyl-CoA + Acetyl-CoA <=> CoA + 3-Oxoadipyl-CoA (R00829, EC 2.3.1.16). Catalysed by acetyl-CoA acyltransferase: Psed_1553, Psed_2572, Psed_2633, Psed_4000, Psed_4924, Psed_5500.

[Reaction sequence 11 (genes listed for only part of it)]
1. Glycine <=> L-Serine. 5,10-Methylenetetrahydrofolate + Glycine + H2O <=> Tetrahydrofolate + L-Serine (R00945, EC 2.1.2.1). Catalysed by glycine hydroxymethyltransferase: Psed_1674, Psed_2550.
2. L-Serine <=> Hydroxypyruvate. L-Serine + Glyoxylate <=> Hydroxypyruvate + Glycine (R00588, EC 2.6.1.45). Catalysed by alanine-glyoxylate transaminase / serine-glyoxylate transaminase / serine-pyruvate transaminase: Psed_1785.
3. Hydroxypyruvate <=> D-Glycerate. Reaction R01388. No gene is listed for this step.
4. D-Glycerate <=> 2-Phospho-D-glycerate. D-Glycerate + ATP <=> 2-Phospho-D-glycerate + ADP (R08572, EC 2.7.1.165). Catalysed by glycerate 2-kinase: Psed_3891, Psed_4556.
5. 2-Phospho-D-glycerate <=> Phosphoenolpyruvate. 2-Phospho-D-glycerate <=> Phosphoenolpyruvate + H2O (R00658, EC 4.2.1.11). Catalysed by enolase 1/2/3: Psed_0896.
6. Phosphoenolpyruvate <=> Oxaloacetate. Reaction R00345 (Psed_6164), as in step 1 of reaction sequence 8.
7. Oxaloacetate <=> (S)-Malate. Reaction R00342 (Psed_2085, Psed_2875), as in step 2 of reaction sequence 8.
8. (S)-Malate <=> L-Malyl-CoA. Reaction R01256. No gene is listed for this step.
9. L-Malyl-CoA <=> Glyoxylate. Reaction R00473. No gene is listed for this step.
10. Glyoxylate <=> Glycine. Reaction R00588 (Psed_1785), as in step 2 of reaction sequence 11.

[Reaction sequence 12]
1. 5-Amino-6-(1-D-ribitylamino)uracil <=> 5-Amino-5-(4-hydroxybenzyl)-6-(D-ribitylimino)-5,6-dihydrouracil. 5-Amino-6-(1-D-ribitylamino)uracil + L-Tyrosine + S-Adenosyl-L-methionine <=> 5-Amino-5-(4-hydroxybenzyl)-6-(D-ribitylimino)-5,6-dihydrouracil + Iminoglycine + L-Methionine + 5'-Deoxyadenosine (R12161, EC 2.5.1.147). Catalysed by FO synthase: Psed_5307.
2. 5-Amino-5-(4-hydroxybenzyl)-6-(D-ribitylimino)-5,6-dihydrouracil <=> 7,8-Didemethyl-8-hydroxy-5-deazariboflavin. 5-Amino-5-(4-hydroxybenzyl)-6-(D-ribitylimino)-5,6-dihydrouracil + S-Adenosyl-L-methionine <=> 7,8-Didemethyl-8-hydroxy-5-deazariboflavin + Ammonia + L-Methionine + 5'-Deoxyadenosine (R12162, EC 4.3.1.32). Catalysed by FO synthase: Psed_5307.
3. New starting compound: (2S)-2-Phospholactate <=> (2S)-Lactyl-2-diphospho-5'-guanosine. (2S)-2-Phospholactate + GTP <=> (2S)-Lactyl-2-diphospho-5'-guanosine + Diphosphate (R09397, EC 2.7.7.68). Catalysed by 2-phospho-L-lactate/phosphoenolpyruvate guanylyltransferase: Psed_1837.
4. (2S)-Lactyl-2-diphospho-5'-guanosine + 7,8-Didemethyl-8-hydroxy-5-deazariboflavin <=> Coenzyme F420-0. 7,8-Didemethyl-8-hydroxy-5-deazariboflavin + (2S)-Lactyl-2-diphospho-5'-guanosine <=> Coenzyme F420-0 + GMP (R09398, EC 2.7.8.28). Catalysed by LPPG:FO 2-phospho-L-lactate transferase: Psed_1331, Psed_5208.
5. Coenzyme F420-0 <=> Coenzyme F420-1. Coenzyme F420-0 + GTP + L-Glutamate <=> Coenzyme F420-1 + GDP + Orthophosphate (R09399, EC 6.3.2.31). Catalysed by dehydro coenzyme F420 reductase / coenzyme F420-0:L-glutamate ligase / coenzyme F420-1:gamma-L-glutamate ligase: Psed_5207.
6. Coenzyme F420-1 <=> Coenzyme F420. Coenzyme F420-1 + GTP + L-Glutamate <=> Coenzyme F420 + GDP + Orthophosphate (R09400, EC 6.3.2.34). Catalysed by dehydro coenzyme F420 reductase / coenzyme F420-0:L-glutamate ligase / coenzyme F420-1:gamma-L-glutamate ligase: Psed_5207.

[Reaction sequence 13 (genes listed for only part of it)]
1. Cyclohexane-1-carboxylate <=> Cyclohexane-1-carbonyl-CoA. Cyclohexane-1-carboxylate + CoA + ATP <=> Cyclohexane-1-carbonyl-CoA + AMP + Diphosphate (R05620, EC 6.2.1.-). Catalysed by cyclohexanecarboxylate-CoA ligase: Psed_4095.
2. Cyclohexane-1-carbonyl-CoA <=> Cyclohex-1-ene-1-carbonyl-CoA. Cyclohexane-1-carbonyl-CoA + Acceptor <=> Cyclohex-1-ene-1-carbonyl-CoA + Reduced acceptor (R05619, EC 1.3.-.-). Catalysed by cyclohexanecarboxyl-CoA dehydrogenase: Psed_4099.
3. Cyclohex-1-ene-1-carbonyl-CoA <=> 2-Hydroxycyclohexane-1-carbonyl-CoA. Reaction R05600. No gene is listed for this step.
4. 2-Hydroxycyclohexane-1-carbonyl-CoA <=> 2-Oxocyclohexane-1-carbonyl-CoA. 2-Hydroxycyclohexane-1-carbonyl-CoA + NAD+ <=> 2-Oxocyclohexane-1-carbonyl-CoA + NADH + H+ (R05582, EC 1.1.1.-). Catalysed by 2-hydroxycyclohexanecarboxyl-CoA dehydrogenase: Psed_4094, Psed_6219.
5. 2-Oxocyclohexane-1-carbonyl-CoA <=> Pimeloyl-CoA. 2-Oxocyclohexane-1-carbonyl-CoA + H2O <=> Pimeloyl-CoA (R05592, EC 3.1.2.-). Catalysed by 2-ketocyclohexanecarboxyl-CoA hydrolase: Psed_2565, Psed_4098.

[Reaction sequence 14 (genes listed for only part of it)]
1. Sulfate <=> Adenylyl sulfate. ATP + Sulfate <=> Diphosphate + Adenylyl sulfate (R00529, EC 2.7.7.4). Catalysed by sulfate adenylyltransferase subunit 1: Psed_4509; sulfate adenylyltransferase subunit 2: Psed_4508.
2. Adenylyl sulfate <=> 3'-Phosphoadenylyl sulfate. Reaction R00509. No gene is listed for this step.
3. 3'-Phosphoadenylyl sulfate <=> Sulfite. Thioredoxin + 3'-Phosphoadenylyl sulfate <=> Thioredoxin disulfide + Sulfite + Adenosine 3',5'-bisphosphate (R02021, EC 1.8.4.8). Catalysed by phosphoadenosine phosphosulfate reductase: Psed_4507.
4. Sulfite <=> Hydrogen sulfide. Hydrogen sulfide + 6 Oxidized ferredoxin + 3 H2O <=> Sulfite + 6 Reduced ferredoxin + 6 H+ (R00859, EC 1.8.7.1). Catalysed by sulfite reductase (ferredoxin): Psed_4505.

[Further reactions]
- Acetyl-CoA <=> Malonyl-CoA. ATP + Acetyl-CoA + HCO3- <=> ADP + Orthophosphate + Malonyl-CoA (R00742, EC 6.4.1.2). Catalysed by acetyl-CoA carboxylase, biotin carboxylase subunit: Psed_1546, Psed_3032; acetyl-CoA carboxylase biotin carboxyl carrier protein: Psed_0502, Psed_1545, Psed_3033; acetyl-CoA/propionyl-CoA/long-chain acyl-CoA carboxylase, biotin carboxylase, biotin carboxyl carrier protein: Psed_5269, Psed_5275; acetyl-CoA/propionyl-CoA carboxylase carboxyl transferase subunit: Psed_0517.
- 3-Hydroxypropionyl-CoA <=> Propenoyl-CoA. 3-Hydroxypropionyl-CoA <=> Propenoyl-CoA + H2O (R03045, EC 4.2.1.17). Catalysed by enoyl-CoA hydratase: Psed_1735, Psed_5548; 3-hydroxyacyl-CoA dehydrogenase / enoyl-CoA hydratase / 3-hydroxybutyryl-CoA epimerase: Psed_0649.
- Propenoyl-CoA <=> Propanoyl-CoA. Propanoyl-CoA + NADP+ <=> Propenoyl-CoA + NADPH + H+ (R00919, EC 1.3.1.84, 1.3.1.-). Catalysed by acryloyl-coenzyme A reductase: Psed_3739; acrylyl-CoA reductase (NADPH): Psed_2151.
- Propanoyl-CoA <=> (S)-Methylmalonyl-CoA. ATP + Propanoyl-CoA + HCO3- <=> ADP + Orthophosphate + (S)-Methylmalonyl-CoA (R01859, EC 6.4.1.3). Catalysed by acetyl-CoA/propionyl-CoA/long-chain acyl-CoA carboxylase, biotin carboxylase, biotin carboxyl carrier protein: Psed_5269, Psed_5275; acetyl-CoA/propionyl-CoA carboxylase carboxyl transferase subunit: Psed_0517; propionyl-CoA/long-chain acyl-CoA carboxylase carboxyl transferase subunit: Psed_5261; acyl-CoA carboxylase epsilon subunit: Psed_5262.
- (S)-Methylmalonyl-CoA <=> (R)-Methylmalonyl-CoA. (R)-Methylmalonyl-CoA <=> (S)-Methylmalonyl-CoA (R02765, EC 5.1.99.1). Catalysed by methylmalonyl-CoA/ethylmalonyl-CoA epimerase: Psed_1714.
- (R)-Methylmalonyl-CoA <=> Succinyl-CoA (R00833, EC 5.4.99.2). Catalysed by methylmalonyl-CoA mutase: Psed_3124, Psed_3125.
- 2-Methylfumaryl-CoA <=> 3-Methylfumaryl-CoA (R09283, EC 5.4.1.3). Catalysed by 2-methylfumaryl-CoA isomerase: Psed_1949.
- Crotonoyl-CoA <=> (S)-3-Hydroxybutanoyl-CoA. (S)-3-Hydroxybutanoyl-CoA <=> Crotonoyl-CoA + H2O (R03026, EC 4.2.1.17). Catalysed by enoyl-CoA hydratase: Psed_1735, Psed_5548; 3-hydroxyacyl-CoA dehydrogenase / enoyl-CoA hydratase / 3-hydroxybutyryl-CoA epimerase: Psed_0649.
- (S)-3-Hydroxybutanoyl-CoA <=> Acetoacetyl-CoA. (S)-3-Hydroxybutanoyl-CoA + NAD+ <=> Acetoacetyl-CoA + NADH + H+ (R01975, EC 1.1.1.35). Catalysed by 3-hydroxyacyl-CoA dehydrogenase / enoyl-CoA hydratase / 3-hydroxybutyryl-CoA epimerase: Psed_0649; 3-hydroxyacyl-CoA dehydrogenase: Psed_6773.
- Acetoacetyl-CoA <=> Acetyl-CoA. 2 Acetyl-CoA <=> CoA + Acetoacetyl-CoA (R00238, EC 2.3.1.16, 2.3.1.9). Catalysed by acetyl-CoA C-acetyltransferase: Psed_0260, Psed_0648, Psed_0932, Psed_1715, Psed_3737, Psed_5916, Psed_6148, Psed_6174, Psed_6777; acetyl-CoA acyltransferase: Psed_1553, Psed_2572, Psed_2633, Psed_4000, Psed_4924, Psed_5500.
- (2S)-Ethylmalonyl-CoA <=> (2R)-Ethylmalonyl-CoA (R09979, EC 5.1.99.1). Catalysed by methylmalonyl-CoA/ethylmalonyl-CoA epimerase: Psed_1714.
- (2R)-Ethylmalonyl-CoA <=> (2S)-Methylsuccinyl-CoA (R09292, EC 5.4.99.63). Catalysed by ethylmalonyl-CoA mutase: Psed_1691.
- Oxaloacetate + Acetyl-CoA <=> Citrate. Citrate + CoA <=> Acetyl-CoA + H2O + Oxaloacetate (R00351, EC 2.3.3.1). Catalysed by citrate synthase: Psed_0610, Psed_0613, Psed_6532.
- Isocitrate <=> Oxalosuccinate. Isocitrate + NADP+ <=> Oxalosuccinate + NADPH + H+ (R01899, EC 1.1.1.42). Catalysed by isocitrate dehydrogenase: Psed_5312.
- Oxalosuccinate <=> 2-Oxoglutarate. Oxalosuccinate <=> 2-Oxoglutarate + CO2 (R00268, EC 1.1.1.42). Catalysed by isocitrate dehydrogenase: Psed_5312.
- 2-Oxoglutarate <=> L-Glutamate. L-Glutamate + NADP+ + H2O <=> 2-Oxoglutarate + Ammonia + NADPH + H+ (R00248, EC 1.4.1.13, 1.4.1.4). Catalysed by glutamate dehydrogenase (NADP+): Psed_2303; glutamate synthase (NADPH) large chain: Psed_1955; glutamate synthase (NADPH) small chain: Psed_1954.
- 5-Oxopentanoate <=> Glutarate. 5-Oxopentanoate + NAD+ + H2O <=> Glutarate + NADH + H+ (R02401, EC 1.2.1.20). Catalysed by succinate-semialdehyde dehydrogenase / glutarate-semialdehyde dehydrogenase: Psed_1151, Psed_3350, Psed_6458.
- (S)-2-Hydroxyglutarate <=> 2-Oxoglutarate. (S)-2-Hydroxyglutarate + Quinone <=> 2-Oxoglutarate + Hydroquinone (R12217, EC 1.1.5.13). Catalysed by (S)-2-hydroxyglutarate dehydrogenase: Psed_4483.
- Glutaryl-CoA <=> Crotonoyl-CoA. Glutaryl-CoA + Electron-transferring flavoprotein <=> Crotonoyl-CoA + Reduced electron-transferring flavoprotein + CO2 (R02488, EC 1.3.8.6). Catalysed by glutaryl-CoA dehydrogenase: Psed_0551.
- 5,10-Methylenetetrahydromethanopterin <=> 5-Methyl-5,6,7,8-tetrahydromethanopterin. 5,10-Methylenetetrahydromethanopterin + Reduced coenzyme F420 <=> 5-Methyl-5,6,7,8-tetrahydromethanopterin + Coenzyme F420 (R04464, EC 1.5.98.2). Catalysed by 5,10-methylenetetrahydromethanopterin reductase: Psed_0903, Psed_6467.
- Acetate <=> Acetyl phosphate. ATP + Acetate <=> ADP + Acetyl phosphate (R00315, EC 2.7.2.1). Catalysed by acetate kinase: Psed_4838.
- Acetate <=> Acetyl-CoA. ATP + Acetate + CoA <=> AMP + Diphosphate + Acetyl-CoA (R00235, EC 6.2.1.1). Catalysed by acetyl-CoA synthetase: Psed_0407, Psed_2717, Psed_4795.
- 10-Formyltetrahydrofolate <=> 5,10-Methenyltetrahydrofolate. 5,10-Methenyltetrahydrofolate + H2O <=> 10-Formyltetrahydrofolate + H+ (R01655, EC 3.5.4.9). Catalysed by methylenetetrahydrofolate dehydrogenase (NADP+) / methenyltetrahydrofolate cyclohydrolase: Psed_2098, Psed_4021, Psed_4923, Psed_5314.

Name of this pathway: Microbial metabolism in diverse environments - Pseudonocardia dioxanivorans
KEGG pathway pdx01120
Class: Pathway map
